Sulfur metabolism in Clostridium bolteae 90A9
Subsystem of EMBL GEMs Clostridium bolteae 90A9, a genome-scale metabolic model of Clostridium bolteae 90A9. It holds 4 reactions and 2 genes.
The model file names no subsystems; reactions are grouped by the subsystem or pathway that their identifiers have in BiGG, VMH, KEGG or MetaCyc, so a group may be only a fragment of its pathway.

- Adenosine 5'-phosphosulfate + Reduced thioredoxin -> AMP + 2 H+ + Sulfite + Oxidized thioredoxin in the cytosol. Adenosine 5'-phosphosulfate reductase; (EC 1.8.4.10), encoded by HMPREF1085_RS28155.
- Reduced FMN + O2 + Taurine -> Aminoacetaldehyde + FMN + H+ + H2O + Sulfite in the cytosol. FMNH2 dependent monooxygenase, no gene assigned.
- Aminoacetaldehyde + H2O + NAD+ -> Glycine + 2 H+ + NADH in the cytosol. Aminoacetaldehyde oxidation, encoded by HMPREF1085_RS23020.
- 3 Menaquinol 8 [cytosol] + 2 H+ [periplasm] + Sulfite [periplasm] -> 3 Menaquinone 8 [cytosol] + 3 H2O [periplasm] + Hydrogen sulfide [periplasm]. Sulfite reductase (menaquinol) periplasmic, no gene assigned.